Metabolic pathways - Klebsiella grimontii (part 11 of 12)
KEGG pathway kgr01100
Organism: Klebsiella grimontii (Prokaryotes > Bacteria > Enterobacteria > Klebsiella)
Genes are placed on KEGG's reference pathway by orthology. The organism may not use every step.

[Further reactions]
* Raffinose <=> Stachyose. Stachyose + H2O <=> Raffinose + D-Galactose (R03634, EC 3.2.1.22). Catalysed by alpha-galactosidase: JJJ10_17960; alpha-galactosidase: JJJ10_27240.
* sn-Glycerol 3-phosphate <=> Glycerone phosphate. sn-Glycerol 3-phosphate + NAD+ <=> Glycerone phosphate + NADH + H+ (R00842, EC 1.1.1.94). Catalysed by glycerol-3-phosphate dehydrogenase (NAD(P)+): gpsA (JJJ10_00845).
* sn-Glycerol 3-phosphate <=> Glycerone phosphate. sn-Glycerol 3-phosphate + NADP+ <=> Glycerone phosphate + NADPH + H+ (R00844, EC 1.1.1.94). Catalysed by glycerol-3-phosphate dehydrogenase (NAD(P)+): gpsA.
* sn-Glycerol 3-phosphate <=> Glycerol. ATP + Glycerol <=> ADP + sn-Glycerol 3-phosphate (R00847, EC 2.7.1.30). Catalysed by glycerol kinase: glpK (JJJ10_00545), JJJ10_20355.
* sn-Glycerol 3-phosphate <=> Glycerone phosphate. sn-Glycerol 3-phosphate + FAD <=> Glycerone phosphate + FADH2 (R00848, EC 1.1.5.3). Catalysed by glycerol-3-phosphate dehydrogenase: glpD (JJJ10_01835), glpA (JJJ10_08375); glycerol-3-phosphate dehydrogenase subunit B: glpB (JJJ10_08370); glycerol-3-phosphate dehydrogenase subunit C: glpC (JJJ10_08365).
* sn-Glycerol 3-phosphate <=> 1-Acyl-sn-glycerol 3-phosphate. Acyl phosphate + sn-Glycerol 3-phosphate <=> 1-Acyl-sn-glycerol 3-phosphate + Orthophosphate (R12241, EC 2.3.1.275). Catalysed by acyl phosphate:glycerol-3-phosphate acyltransferase: plsY (JJJ10_03475).
* 1-Organyl-2-lyso-sn-glycero-3-phosphocholine <=> 1-Radyl-2-acyl-sn-glycero-3-phosphocholine. 1-Radyl-2-acyl-sn-glycero-3-phosphocholine + H2O <=> 1-Organyl-2-lyso-sn-glycero-3-phosphocholine + Carboxylate (R07387, EC 3.1.1.4). Catalysed by phospholipase A1/A2: pldA.
* 1,2-Diacyl-sn-glycerol <=> Phosphatidate. ATP + 1,2-Diacyl-sn-glycerol <=> ADP + Phosphatidate (R02240, EC 2.7.1.107). Catalysed by diacylglycerol kinase (ATP): JJJ10_25990.
* N-Acetyl-D-glucosamine 6-phosphate <=> D-Glucosamine 6-phosphate. N-Acetyl-D-glucosamine 6-phosphate + H2O <=> D-Glucosamine 6-phosphate + Acetate (R02059, EC 3.5.1.25). Catalysed by N-acetylglucosamine-6-phosphate deacetylase: nagA (JJJ10_19845).
* N-Acetyl-D-glucosamine 6-phosphate <=> N-Acetyl-D-mannosamine 6-phosphate (R02087, EC 5.1.3.9). Catalysed by N-acylglucosamine-6-phosphate 2-epimerase: JJJ10_27790.
* N-Acetyl-D-glucosamine 6-phosphate <=> N-Acetylmuramic acid 6-phosphate. (R)-Lactate + N-Acetyl-D-glucosamine 6-phosphate <=> N-Acetylmuramic acid 6-phosphate + H2O (R08555, EC 4.2.1.126). Catalysed by N-acetylmuramic acid 6-phosphate etherase: murQ (JJJ10_00275), JJJ10_12970.
* 3-(Methylthio)propanoate <=> 1,2-Dihydroxy-5-(methylthio)pent-1-en-3-one. 1,2-Dihydroxy-5-(methylthio)pent-1-en-3-one + Oxygen <=> 3-(Methylthio)propanoate + Formate + CO (R07363, EC 1.13.11.53). Catalysed by 1,2-dihydroxy-3-keto-5-methylthiopentene dioxygenase: JJJ10_20120.
* Ethylene glycol <=> Glycolaldehyde. Ethylene glycol + NAD+ <=> Glycolaldehyde + NADH + H+ (R01781, EC 1.1.1.77). Catalysed by lactaldehyde reductase: fucO (JJJ10_06110).
* Phytic acid <=> Inositol 1,2,3,5,6-pentakisphosphate. Phytic acid + H2O <=> Inositol 1,2,3,5,6-pentakisphosphate + Orthophosphate (R03372, EC 3.1.3.26). Catalysed by 4-phytase / acid phosphatase: JJJ10_20205.
* Lactosylceramide <=> Globotriaosylceramide. H2O + Globotriaosylceramide <=> D-Galactose + Lactosylceramide (R05961, EC 3.2.1.22). Catalysed by alpha-galactosidase: JJJ10_17960; alpha-galactosidase: JJJ10_27240.
* Pectate <=> D-Galacturonate. Pectate + H2O <=> D-Galacturonate + Pectate (R01982, EC 3.2.1.15). Catalysed by polygalacturonase: JJJ10_21980.
* Pectate <=> 4-(4-Deoxy-alpha-D-gluc-4-enuronosyl)-D-galacturonate. Pectate <=> 4-(4-Deoxy-alpha-D-gluc-4-enuronosyl)-D-galacturonate + Pectate (R02361, EC 4.2.2.2, 4.2.2.9). Catalysed by pectate lyase: JJJ10_17700; pectate disaccharide-lyase: JJJ10_27690.
* 4-(4-Deoxy-alpha-D-gluc-4-enuronosyl)-D-galacturonate <=> 5-Dehydro-4-deoxy-D-glucuronate. 4-(4-Deoxy-alpha-D-gluc-4-enuronosyl)-D-galacturonate <=> 2 5-Dehydro-4-deoxy-D-glucuronate (R04382, EC 4.2.2.6). Catalysed by oligogalacturonide lyase: JJJ10_05175, JJJ10_05210.
* Digalacturonate <=> 4-Deoxy-L-threo-hex-4-enopyranuronate. Digalacturonate <=> 4-Deoxy-L-threo-hex-4-enopyranuronate + D-Galacturonate (R13198, EC 4.2.2.6). Catalysed by oligogalacturonide lyase: JJJ10_05175, JJJ10_05210.
* 4-Deoxy-L-threo-hex-4-enopyranuronate <=> 5-Dehydro-4-deoxy-D-glucuronate (R13196, EC 4.2.99.25). Catalysed by unsaturated pyranuronate lyase: JJJ10_05235.
* Ethanolamine <=> Acetaldehyde. Ethanolamine <=> Acetaldehyde + Ammonia (R00749, EC 4.3.1.7). Catalysed by ethanolamine ammonia-lyase large subunit: eutB (JJJ10_07580), JJJ10_21990; ethanolamine ammonia-lyase small subunit: eutC (JJJ10_07585), eutC (JJJ10_21995); ethanolamine utilization protein EutA: eutA (JJJ10_07575).
* CDP-diacylglycerol <=> Phosphatidylglycerophosphate. CDP-diacylglycerol + sn-Glycerol 3-phosphate <=> CMP + Phosphatidylglycerophosphate (R01801, EC 2.7.8.5). Catalysed by CDP-diacylglycerol---glycerol-3-phosphate 3-phosphatidyltransferase: pgsA (JJJ10_10680).
* Phosphatidylglycerophosphate <=> Phosphatidylglycerol. Phosphatidylglycerophosphate + H2O <=> Phosphatidylglycerol + Orthophosphate (R02029, EC 3.1.3.27). Catalysed by phosphatidylglycerophosphatase A: pgpA (JJJ10_21620); phosphatidylglycerophosphatase B: pgpB (JJJ10_16100).
* Cardiolipin <=> Phosphatidylglycerol. 2 Phosphatidylglycerol <=> Cardiolipin + Glycerol (R07390, EC 2.7.8.-). Catalysed by cardiolipin synthase A/B: cls (JJJ10_11785), clsB (JJJ10_19125).
* D-Glucose 6-phosphate <=> D-Glucose. ATP + D-Glucose <=> ADP + D-Glucose 6-phosphate (R00299, EC 2.7.1.2). Catalysed by glucokinase: glk.
* D-Glucose 6-phosphate <=> D-Fructose 6-phosphate (R00771, EC 5.3.1.9). Catalysed by glucose-6-phosphate isomerase: pgi.
* Lactosylceramide <=> Glucosylceramide. Lactosylceramide + H2O <=> Glucosylceramide + D-Galactose (R03355, EC 3.2.1.23). Catalysed by beta-galactosidase: JJJ10_13220.
* Glutathione <=> Cys-Gly. Glutathione + H2O <=> Cys-Gly + L-Glutamate (R00494, EC 3.4.19.13). Catalysed by gamma-glutamyltranspeptidase / glutathione hydrolase: ggt (JJJ10_01755).
* Cys-Gly <=> Glycine + L-Cysteine. Cys-Gly + H2O <=> L-Cysteine + Glycine (R00899, EC 3.4.11.1, 3.4.11.2, 3.4.11.23, 3.4.13.-). Catalysed by leucyl aminopeptidase: JJJ10_13700, pepA (JJJ10_24835); aminopeptidase N: pepN (JJJ10_18355); dipeptidase D: pepD (JJJ10_22560); PepB aminopeptidase: pepB (JJJ10_07225).
* Glutathione <=> (5-L-Glutamyl)-L-amino acid. Glutathione + L-Amino acid <=> Cys-Gly + (5-L-Glutamyl)-L-amino acid (R01262, EC 2.3.2.2). Catalysed by gamma-glutamyltranspeptidase / glutathione hydrolase: ggt.
* Glutathione <=> R-S-Glutathione. RX + Glutathione <=> Halide + R-S-Glutathione (R03522, EC 2.5.1.18). Catalysed by glutathione S-transferase: JJJ10_01340, yfcF (JJJ10_08060), gstA (JJJ10_12660), gstA (JJJ10_15290), JJJ10_18835, JJJ10_25850.
* R-S-Glutathione <=> R-S-Cysteinylglycine. R-S-Glutathione + H2O <=> R-S-Cysteinylglycine + L-Glutamate (R03916, EC 2.3.2.2). Catalysed by gamma-glutamyltranspeptidase / glutathione hydrolase: ggt.
* R-S-Cysteinylglycine <=> S-Substituted L-cysteine. R-S-Cysteinylglycine + H2O <=> S-Substituted L-cysteine + Glycine (R04951, EC 3.4.11.1, 3.4.11.2, 3.4.11.23, 3.4.13.-). Catalysed by leucyl aminopeptidase: JJJ10_13700, pepA; aminopeptidase N: pepN; dipeptidase D: pepD; PepB aminopeptidase: pepB.
* Glutathione disulfide <=> Glutathione. 2 Glutathione + NADP+ <=> Glutathione disulfide + NADPH + H+ (R00115, EC 1.8.1.7). Catalysed by glutathione reductase (NADPH): gorA (JJJ10_01345).
* Glutathione <=> 5-Oxoproline + Cys-Gly. Glutathione <=> Cys-Gly + 5-Oxoproline (R11861, EC 4.3.2.7). Catalysed by glutathione-specific gamma-glutamylcyclotransferase: JJJ10_11595.
* Glutathione disulfide <=> Glutathione. Hydrogen peroxide + 2 Glutathione <=> Glutathione disulfide + 2 H2O (R00274, EC 1.11.1.9). Catalysed by glutathione peroxidase: JJJ10_11880.
* L-Fucose <=> L-Fuculose (R03163, EC 5.3.1.25, 5.3.1.3). Catalysed by L-fucose/D-arabinose isomerase: fucI (JJJ10_05675).
* L-Fuculose <=> L-Fuculose 1-phosphate. ATP + L-Fuculose <=> ADP + L-Fuculose 1-phosphate (R03241, EC 2.7.1.51). Catalysed by L-fuculokinase: fucK (JJJ10_05670).
* L-Fuculose 1-phosphate <=> Glycerone phosphate. L-Fuculose 1-phosphate <=> Glycerone phosphate + (S)-Lactaldehyde (R02262, EC 4.1.2.17). Catalysed by L-fuculose-phosphate aldolase: fucA.
* Nitroalkane <=> Nitrite. Ethylnitronate + Oxygen + Reduced FMN <=> Acetaldehyde + Nitrite + FMN + H2O (R00025, EC 1.13.12.16). Catalysed by nitronate monooxygenase: JJJ10_13615.
* Peptide <=> L-Proline. Peptide + H2O <=> L-Proline + Peptide (R00135, EC 3.4.11.5). Catalysed by proline iminopeptidase: JJJ10_09120.
* Pyridoxal <=> Pyridoxal phosphate. Pyridoxal phosphate + H2O <=> Pyridoxal + Orthophosphate (R00173, EC 3.1.3.74). Catalysed by pyridoxal phosphatase: JJJ10_19315; sugar-phosphatase / pyridoxal phosphatase: yigL.
* (R)-Malate <=> Pyruvate. (R)-Malate + NAD+ <=> Pyruvate + CO2 + NADH + H+ (R00215, EC 1.1.1.83). Catalysed by tartrate dehydrogenase/decarboxylase / D-malate dehydrogenase: JJJ10_17620.
* (R,R)-Tartaric acid <=> Oxaloacetate. (R,R)-Tartaric acid <=> Oxaloacetate + H2O (R00339, EC 4.2.1.32). Catalysed by L(+)-tartrate dehydratase alpha subunit: ttdA (JJJ10_02600); L(+)-tartrate dehydratase beta subunit: ttdB (JJJ10_02605).
* 4-Hydroxy-2-oxoglutarate <=> Glyoxylate. 4-Hydroxy-2-oxoglutarate <=> Pyruvate + Glyoxylate (R00470, EC 4.1.3.42). Catalysed by 2-dehydro-3-deoxyphosphogluconate aldolase / (4S)-4-hydroxy-2-oxoglutarate aldolase: JJJ10_10920.
* L-Asparagine <=> L-Aspartate. ATP + L-Aspartate + Ammonia <=> AMP + Diphosphate + L-Asparagine (R00483, EC 6.3.1.1). Catalysed by aspartate--ammonia ligase: asnA (JJJ10_27620).
* L-Asparagine <=> L-Aspartate. L-Asparagine + H2O <=> L-Aspartate + Ammonia (R00485, EC 3.5.1.1). Catalysed by L-asparaginase: ansA (JJJ10_16470), JJJ10_16895; L-asparaginase / beta-aspartyl-peptidase: iaaA (JJJ10_18885).
* L-Asparagine <=> L-Aspartate. ATP + L-Aspartate + L-Glutamine + H2O <=> AMP + Diphosphate + L-Asparagine + L-Glutamate (R00578, EC 6.3.5.4). Catalysed by asparagine synthase (glutamine-hydrolysing): asnB (JJJ10_19860).
* ITP <=> IDP. ITP + H2O <=> IDP + Orthophosphate (R00719, EC 3.6.1.73). Catalysed by inosine/xanthosine triphosphatase: yjjX (JJJ10_23890).
* ITP <=> IMP. ITP + H2O <=> IMP + Diphosphate (R00720, EC 3.6.1.66). Catalysed by XTP/dITP diphosphohydrolase: JJJ10_04460; nucleoside triphosphate diphosphatase: mazG.
* ITP <=> IDP. ATP + IDP <=> ADP + ITP (R00722, EC 2.7.4.6). Catalysed by nucleoside-diphosphate kinase: ndk.
* Ethanol <=> Acetaldehyde. Ethanol + NADP+ <=> Acetaldehyde + NADPH + H+ (R00746, EC 1.1.1.2). Catalysed by alcohol/geraniol dehydrogenase (NADP+): JJJ10_24745; alcohol dehydrogenase (NADP+): JJJ10_00355.
* Ethanol <=> Acetaldehyde. Ethanol + NAD+ <=> Acetaldehyde + NADH + H+ (R00754, EC 1.1.1.1). Catalysed by alcohol dehydrogenase: fucO; S-(hydroxymethyl)glutathione dehydrogenase / alcohol dehydrogenase: JJJ10_15090; alcohol dehydrogenase: eutG (JJJ10_07565); acetaldehyde dehydrogenase / alcohol dehydrogenase: adhE; alcohol dehydrogenase, propanol-preferring: adhP.
* Maltose 6'-phosphate <=> D-Glucose 6-phosphate. H2O + Maltose 6'-phosphate <=> D-Glucose + D-Glucose 6-phosphate (R00838, EC 3.2.1.122). Catalysed by maltose-6'-phosphate glucosidase: JJJ10_00110, JJJ10_09645.
* Mannitol <=> D-Fructose. Mannitol + NAD+ <=> D-Fructose + NADH + H+ (R00868, EC 1.1.1.11). Catalysed by D-arabinitol 4-dehydrogenase: JJJ10_08980.
* D-Sorbitol <=> D-Fructose. D-Sorbitol + NAD+ <=> D-Fructose + NADH + H+ (R00875, EC 1.1.1.14). Catalysed by L-iditol 2-dehydrogenase: JJJ10_16505.
* D-Ribose <=> D-Ribose 5-phosphate. ATP + D-Ribose <=> ADP + D-Ribose 5-phosphate (R01051, EC 2.7.1.15). Catalysed by ribokinase: JJJ10_04930, JJJ10_14085, JJJ10_27265, rbsK (JJJ10_27580).
* ADP-ribose <=> D-Ribose 5-phosphate. ADP-ribose + H2O <=> AMP + D-Ribose 5-phosphate (R01054, EC 3.6.1.13, 3.6.1.-). Catalysed by ADP-ribose diphosphatase: JJJ10_00340, nudF (JJJ10_03575); ADP compounds hydrolase: nudE (JJJ10_01915).
* Butanal <=> Butanoyl-CoA. Butanal + CoA + NAD+ <=> Butanoyl-CoA + NADH + H+ (R01172, EC 1.2.1.10). Catalysed by acetaldehyde dehydrogenase (acetylating): JJJ10_24460; acetaldehyde dehydrogenase / alcohol dehydrogenase: adhE; acetaldehyde dehydrogenase: JJJ10_12075.
* 2-Oxosuccinamate <=> Oxaloacetate. 2-Oxosuccinamate + H2O <=> Oxaloacetate + Ammonia (R00348, EC 3.5.1.3). Catalysed by omega-amidase: JJJ10_22635.
* Phenyllactate <=> Phenylpyruvate. Phenyllactate + NAD+ <=> Phenylpyruvate + NADH + H+ (R01370, EC 1.1.1.237). Catalysed by hydroxycarboxylate dehydrogenase B: JJJ10_12210.
* Phenyllactate <=> Phenylpyruvate. Phenyllactate + NADP+ <=> Phenylpyruvate + NADPH + H+ (R01371, EC 1.1.1.237). Catalysed by hydroxycarboxylate dehydrogenase B: JJJ10_12210.
* Acyl-[acyl-carrier protein] <=> trans-2,3-Dehydroacyl-[acyl-carrier protein]. Acyl-[acyl-carrier protein] + NADP+ <=> trans-2,3-Dehydroacyl-[acyl-carrier protein] + NADPH + H+ (R01404, EC 1.3.1.10). Catalysed by enoyl-[acyl-carrier protein] reductase I: fabI.
* 5-Methylcytosine <=> Thymine. 5-Methylcytosine + H2O <=> Thymine + Ammonia (R01411, EC 3.5.4.1). Catalysed by cytosine/creatinine deaminase: JJJ10_02005, codA.
* 1,4-beta-D-Xylan <=> D-Xylose. D-Xylose + 1,4-beta-D-Xylan <=> 1,4-beta-D-Xylan + H2O (R01433, EC 3.2.1.37). Catalysed by xylan 1,4-beta-xylosidase: JJJ10_03285, JJJ10_15775.
* 2-Dehydro-3-deoxy-D-xylonate <=> Pyruvate. 2-Dehydro-3-deoxy-D-xylonate <=> Pyruvate + Glycolaldehyde (R01782, EC 4.1.2.28). Catalysed by 2-dehydro-3-deoxy-D-pentonate aldolase: JJJ10_01715.
* D-Xylose <=> D-Xylulose (R01432, EC 5.3.1.5). Catalysed by xylose isomerase: xylA.
* Cob(I)alamin <=> Cobamide coenzyme. ATP + Cob(I)alamin <=> Triphosphate + Cobamide coenzyme (R01492, EC 2.5.1.154, 2.5.1.17). Catalysed by ethanolamine utilization cobalamin adenosyltransferase: eutT (JJJ10_07535); cob(I)alamin adenosyltransferase: cobO.
* Deoxycytidine <=> dCMP. dCMP + H2O <=> Deoxycytidine + Orthophosphate (R01664, EC 3.1.3.5, 3.1.3.89, 3.1.3.-). Catalysed by 5'-nucleotidase: JJJ10_19855; 5'/3'-nucleotidase: surE; 5'-deoxynucleotidase: yfbR; pyrimidine 5'-nucleotidase: yjjG; 5'-nucleotidase / UDP-sugar diphosphatase: JJJ10_21140.
* Pyridoxal <=> Pyridoxine. Pyridoxine + NADP+ <=> Pyridoxal + NADPH + H+ (R01708, EC 1.1.1.65). Catalysed by pyridoxine 4-dehydrogenase: JJJ10_05145.
* Pyridoxal <=> Pyridoxamine. Pyridoxamine + H2O + Oxygen <=> Pyridoxal + Ammonia + Hydrogen peroxide (R01710, EC 1.4.3.5). Catalysed by pyridoxamine 5'-phosphate oxidase: pdxH.
* Pyridoxal <=> Pyridoxine. Pyridoxine + Oxygen <=> Pyridoxal + Hydrogen peroxide (R01711, EC 1.4.3.5). Catalysed by pyridoxamine 5'-phosphate oxidase: pdxH.
* (R)-S-Lactoylglutathione <=> (R)-Lactate. (R)-S-Lactoylglutathione + H2O <=> Glutathione + (R)-Lactate (R01736, EC 3.1.2.6). Catalysed by hydroxyacylglutathione hydrolase: JJJ10_18380, gloB (JJJ10_22660).
* 2-Keto-D-gluconic acid <=> D-Gluconic acid. D-Gluconic acid + NADP+ <=> 2-Keto-D-gluconic acid + NADPH + H+ (R01739, EC 1.1.1.215). Catalysed by glyoxylate/hydroxypyruvate/2-ketogluconate reductase: ghrB.
* O-Acetyl-L-homoserine <=> L-Homoserine. Acetyl-CoA + L-Homoserine <=> CoA + O-Acetyl-L-homoserine (R01776, EC 2.3.1.31). Catalysed by homoserine O-succinyltransferase/O-acetyltransferase: metA.
* Quinate <=> 3-Dehydroquinate. Quinate + PQQ <=> PQQH2 + 3-Dehydroquinate (R01873, EC 1.1.5.8). Catalysed by quinate dehydrogenase (quinone): JJJ10_12340, JJJ10_15080.
* Glutathionylspermidine <=> Spermidine + Glutathione. ATP + Glutathione + Spermidine <=> ADP + Orthophosphate + Glutathionylspermidine (R01917, EC 6.3.1.8). Catalysed by glutathionylspermidine amidase/synthetase: gss (JJJ10_03725).
* Glutathionylspermidine <=> Spermidine + Glutathione. Glutathionylspermidine + H2O <=> Glutathione + Spermidine (R01918, EC 3.5.1.78). Catalysed by glutathionylspermidine amidase/synthetase: gss.
* O-Acetyl-L-homoserine <=> L-Homocysteine. O-Acetyl-L-homoserine + Thiosulfate + Thioredoxin + H+ <=> L-Homocysteine + Sulfite + Thioredoxin disulfide + Acetate (R02026). Catalysed by cystathionine gamma-synthase: metB.
* Mannitol <=> D-Mannitol 1-phosphate. D-Mannitol 1-phosphate + H2O <=> Mannitol + Orthophosphate (R02167, EC 3.1.3.22). Catalysed by mannitol-1-/sugar-/sorbitol-6-phosphatase: JJJ10_08125, JJJ10_12240; mannitol-1-/sugar-/sorbitol-6-/2-deoxyglucose-6-phosphatase: JJJ10_08995, hxpB (JJJ10_16275).
* D-Mannitol 1-phosphate <=> D-Fructose 6-phosphate. D-Mannitol 1-phosphate + NAD+ <=> D-Fructose 6-phosphate + NADH + H+ (R00758, EC 1.1.1.17). Catalysed by mannitol-1-phosphate 5-dehydrogenase: mtlD (JJJ10_00890).
* Propane-1,2-diol <=> (S)-Lactaldehyde. Propane-1,2-diol + NAD+ <=> (S)-Lactaldehyde + NADH + H+ (R02257, EC 1.1.1.77). Catalysed by lactaldehyde reductase: fucO.
* (S)-Lactaldehyde <=> (S)-Lactate. (S)-Lactaldehyde + NAD+ + H2O <=> (S)-Lactate + NADH + H+ (R01446, EC 1.2.1.22). Catalysed by lactaldehyde dehydrogenase / glycolaldehyde dehydrogenase: aldA.
* (S)-Lactaldehyde <=> Methylglyoxal. (S)-Lactaldehyde + NAD+ <=> Methylglyoxal + NADH + H+ (R10715, EC 1.1.1.6). Catalysed by glycerol dehydrogenase: JJJ10_03385, JJJ10_27000.
* Arachidonate <=> Phosphatidylcholine. Phosphatidylcholine + H2O <=> 1-Acyl-sn-glycero-3-phosphocholine + Arachidonate (R01317, EC 3.1.1.4). Catalysed by phospholipase A1/A2: pldA.
* Nicotinamide-beta-riboside <=> Nicotinamide. Nicotinamide-beta-riboside + Orthophosphate <=> Nicotinamide + alpha-D-Ribose 1-phosphate (R02294, EC 2.4.2.1). Catalysed by purine-nucleoside phosphorylase: xapA; purine-nucleoside phosphorylase: deoD.
* Nicotinamide-beta-riboside <=> Nicotinamide D-ribonucleotide. Nicotinamide D-ribonucleotide + H2O <=> Nicotinamide-beta-riboside + Orthophosphate (R02323, EC 3.1.3.5). Catalysed by 5'-nucleotidase: JJJ10_19855; 5'/3'-nucleotidase: surE; 5'-nucleotidase / UDP-sugar diphosphatase: JJJ10_21140.
* Nicotinamide D-ribonucleotide <=> NAD+. NAD+ + H2O <=> AMP + Nicotinamide D-ribonucleotide (R00103, EC 3.6.1.22, 3.6.1.9). Catalysed by NAD+ diphosphatase: nudC; nucleoside triphosphate diphosphatase: mazG.
* Nicotinamide D-ribonucleotide <=> NAD+. ATP + Nicotinamide D-ribonucleotide <=> Diphosphate + NAD+ (R00137, EC 2.7.7.1, 2.7.7.18). Catalysed by nicotinate-nucleotide adenylyltransferase: nadD; HTH-type transcriptional regulator, transcriptional repressor of NAD biosynthesis genes: nadR.
* Nicotinamide D-ribonucleotide <=> Nicotinamide. Nicotinamide D-ribonucleotide + Diphosphate <=> Nicotinamide + 5-Phospho-alpha-D-ribose 1-diphosphate (R01271, EC 2.4.2.12). Catalysed by nicotinamide phosphoribosyltransferase: JJJ10_02080.
* Nicotinamide D-ribonucleotide <=> Nicotinate D-ribonucleotide. Nicotinamide D-ribonucleotide + H2O <=> Nicotinate D-ribonucleotide + Ammonia (R02322, EC 3.5.1.42). Catalysed by nicotinamide-nucleotide amidase: pncC (JJJ10_06395).
* Nicotinamide-beta-riboside <=> Nicotinamide D-ribonucleotide. ATP + Nicotinamide-beta-riboside <=> ADP + Nicotinamide D-ribonucleotide (R02324, EC 2.7.1.22). Catalysed by HTH-type transcriptional regulator, transcriptional repressor of NAD biosynthesis genes: nadR.
* Propane-1,2-diol <=> Propanal. Propane-1,2-diol <=> Propanal + H2O (R02376, EC 4.2.1.28). Catalysed by propanediol dehydratase large subunit: pduC (JJJ10_05485); propanediol dehydratase medium subunit: pduD (JJJ10_05480); propanediol dehydratase small subunit: pduE (JJJ10_05475).
* Propane-1-ol <=> Propanal. Propane-1-ol + NAD+ <=> Propanal + NADH + H+ (R02377, EC 1.1.1.202). Catalysed by 1-propanol dehydrogenase: pduQ (JJJ10_05425).
* L-Rhamnose <=> L-Rhamnulose (R02437, EC 5.3.1.14). Catalysed by L-rhamnose isomerase: rhaA (JJJ10_27170).
* L-Rhamnulose <=> L-Rhamnulose 1-phosphate. ATP + L-Rhamnulose <=> ADP + L-Rhamnulose 1-phosphate (R03014, EC 2.7.1.5). Catalysed by rhamnulokinase: rhaB.
* L-Rhamnulose 1-phosphate <=> Glycerone phosphate. L-Rhamnulose 1-phosphate <=> Glycerone phosphate + (S)-Lactaldehyde (R02263, EC 4.1.2.19). Catalysed by rhamnulose-1-phosphate aldolase: rhaD.
* L-Rhamnonate <=> 2-Dehydro-3-deoxy-L-rhamnonate. L-Rhamnonate <=> 2-Dehydro-3-deoxy-L-rhamnonate + H2O (R03774, EC 4.2.1.90). Catalysed by L-rhamnonate dehydratase: rhmD (JJJ10_08350).
* 2-Dehydro-3-deoxy-L-rhamnonate <=> (S)-Lactaldehyde. 2-Dehydro-3-deoxy-L-rhamnonate <=> (S)-Lactaldehyde + Pyruvate (R02261, EC 4.1.2.53). Catalysed by 2-dehydro-3-deoxy-L-rhamnonate aldolase: yfaU (JJJ10_08360).
* Deoxycytidine <=> Deoxyuridine. Deoxycytidine + H2O <=> Deoxyuridine + Ammonia (R02485, EC 3.5.4.5). Catalysed by cytidine deaminase: cdd.
* Deoxyuridine <=> dUMP. ATP + Deoxyuridine <=> ADP + dUMP (R02099, EC 2.7.1.21). Catalysed by thymidine kinase: tdk.
* Deoxyuridine <=> dUMP. dUMP + H2O <=> Deoxyuridine + Orthophosphate (R02102, EC 3.1.3.5, 3.1.3.89, 3.1.3.-). Catalysed by 5'-nucleotidase: JJJ10_19855; 5'/3'-nucleotidase: surE; 5'-deoxynucleotidase: yfbR; pyrimidine 5'-nucleotidase: yjjG; 5'-nucleotidase / UDP-sugar diphosphatase: JJJ10_21140.
* Deoxyuridine <=> Uracil. Deoxyuridine + Orthophosphate <=> Uracil + 2-Deoxy-D-ribose 1-phosphate (R02484, EC 2.4.2.3, 2.4.2.4, 2.4.2.1). Catalysed by uridine phosphorylase: udp, JJJ10_26820; thymidine phosphorylase: deoA; purine-nucleoside phosphorylase: xapA; purine-nucleoside phosphorylase: deoD.
* (R)-Lactaldehyde <=> Methylglyoxal. (R)-Lactaldehyde + NAD+ <=> Methylglyoxal + NADH + H+ (R02527, EC 1.1.1.79). Catalysed by glyoxylate/hydroxypyruvate reductase: JJJ10_06660, ghrA.
* (R)-S-Lactoylglutathione <=> Methylglyoxal. (R)-S-Lactoylglutathione <=> Glutathione + Methylglyoxal (R02530, EC 4.4.1.5). Catalysed by lactoylglutathione lyase: JJJ10_04920, JJJ10_12395, gloA (JJJ10_12575).
* Mannitol <=> D-Mannitol 1-phosphate. Protein N(pi)-phospho-L-histidine + Mannitol <=> Protein histidine + D-Mannitol 1-phosphate (R02704, EC 2.7.1.197). Catalysed by mannitol PTS system EIIA component: JJJ10_11425; mannitol PTS system EIICBA or EIICB component: JJJ10_00895.
* beta-D-Fructose 6-phosphate <=> alpha-D-Glucose 6-phosphate. alpha-D-Glucose 6-phosphate <=> beta-D-Fructose 6-phosphate (R02740, EC 5.3.1.9). Catalysed by glucose-6-phosphate isomerase: pgi.
* 2-Deoxy-D-ribose 1-phosphate <=> 2-Deoxy-D-ribose 5-phosphate (R02749, EC 5.4.2.7). Catalysed by phosphopentomutase: deoB.
* 2-Deoxy-D-ribose 5-phosphate <=> D-Glyceraldehyde 3-phosphate. 2-Deoxy-D-ribose 5-phosphate <=> D-Glyceraldehyde 3-phosphate + Acetaldehyde (R01066, EC 4.1.2.4). Catalysed by deoxyribose-phosphate aldolase: deoC (JJJ10_04945), deoC (JJJ10_23950).
* 2-Deoxy-D-ribose 5-phosphate <=> Deoxyribose. 2-Deoxy-D-ribose 5-phosphate + ADP <=> Deoxyribose + ATP (R02750, EC 2.7.1.15). Catalysed by ribokinase: JJJ10_04930, JJJ10_14085, JJJ10_27265, rbsK.
* 3-Oxoacyl-[acyl-carrier protein] <=> (3R)-3-Hydroxyacyl-[acyl-carrier protein]. (3R)-3-Hydroxyacyl-[acyl-carrier protein] + NADP+ <=> 3-Oxoacyl-[acyl-carrier protein] + NADPH + H+ (R02767, EC 1.1.1.100). Catalysed by 3-oxoacyl-[acyl-carrier protein] reductase: fabG, JJJ10_06085, JJJ10_10500, JJJ10_13760, JJJ10_18035.
* (3R)-3-Hydroxyacyl-[acyl-carrier protein] <=> trans-2,3-Dehydroacyl-[acyl-carrier protein]. (3R)-3-Hydroxyacyl-[acyl-carrier protein] <=> trans-2,3-Dehydroacyl-[acyl-carrier protein] + H2O (R10208, EC 4.2.1.59). Catalysed by 3-hydroxyacyl-[acyl-carrier protein] dehydratase / trans-2-decenoyl-[acyl-carrier protein] isomerase: fabA; 3-hydroxyacyl-[acyl-carrier-protein] dehydratase: fabZ.
* UDP-N-acetylmuramoyl-L-alanine <=> UDP-N-acetylmuramoyl-L-alanyl-D-glutamate. ATP + UDP-N-acetylmuramoyl-L-alanine + D-Glutamate <=> ADP + Orthophosphate + UDP-N-acetylmuramoyl-L-alanyl-D-glutamate (R02783, EC 6.3.2.9). Catalysed by UDP-N-acetylmuramoylalanine--D-glutamate ligase: murD (JJJ10_23335).
* UDP-N-acetylmuramoyl-L-alanyl-gamma-D-glutamyl-L-lysine <=> UDPMurNAc(oyl-L-Ala-D-gamma-Glu-L-Lys-D-Ala-D-Ala). ATP + UDP-N-acetylmuramoyl-L-alanyl-gamma-D-glutamyl-L-lysine + D-Alanyl-D-alanine <=> ADP + Orthophosphate + UDPMurNAc(oyl-L-Ala-D-gamma-Glu-L-Lys-D-Ala-D-Ala) (R04573, EC 6.3.2.10). Catalysed by UDP-N-acetylmuramoyl-tripeptide--D-alanyl-D-alanine ligase: murF.
* UDPMurNAc(oyl-L-Ala-D-gamma-Glu-L-Lys-D-Ala-D-Ala) <=> MurAc(oyl-L-Ala-D-gamma-Glu-L-Lys-D-Ala-D-Ala)-diphospho-undecaprenol. UDPMurNAc(oyl-L-Ala-D-gamma-Glu-L-Lys-D-Ala-D-Ala) + di-trans,poly-cis-Undecaprenyl phosphate <=> UMP + MurAc(oyl-L-Ala-D-gamma-Glu-L-Lys-D-Ala-D-Ala)-diphospho-undecaprenol (R05629, EC 2.7.8.13). Catalysed by phospho-N-acetylmuramoyl-pentapeptide-transferase: mraY.
* MurAc(oyl-L-Ala-D-gamma-Glu-L-Lys-D-Ala-D-Ala)-diphospho-undecaprenol <=> Undecaprenyl-diphospho-N-acetylmuramoyl-(N-acetylglucosamine)-L-alanyl-gamma-D-glutamyl-L-lysyl-D-alanyl-D-alanine. MurAc(oyl-L-Ala-D-gamma-Glu-L-Lys-D-Ala-D-Ala)-diphospho-undecaprenol + UDP-N-acetyl-alpha-D-glucosamine <=> Undecaprenyl-diphospho-N-acetylmuramoyl-(N-acetylglucosamine)-L-alanyl-gamma-D-glutamyl-L-lysyl-D-alanyl-D-alanine + UDP (R05662, EC 2.4.1.227). Catalysed by UDP-N-acetylglucosamine--N-acetylmuramyl-(pentapeptide) pyrophosphoryl-undecaprenol N-acetylglucosamine transferase: murG.
* XTP <=> Xanthosine 5'-phosphate. XTP + H2O <=> Xanthosine 5'-phosphate + Diphosphate (R02720, EC 3.6.1.66). Catalysed by XTP/dITP diphosphohydrolase: JJJ10_04460.
* L-Sorbose <=> Sorbose 1-phosphate. Protein N(pi)-phospho-L-histidine + L-Sorbose <=> Protein histidine + Sorbose 1-phosphate (R04076, EC 2.7.1.206). Catalysed by sorbose PTS system EIIA component: JJJ10_26115; sorbose PTS system EIIB component: JJJ10_26120; sorbose PTS system EIIC component: JJJ10_26125; sorbose PTS system EIID component: JJJ10_26130.
* Pantetheine <=> Pantetheine 4'-phosphate. ATP + Pantetheine <=> ADP + Pantetheine 4'-phosphate (R02971, EC 2.7.1.33). Catalysed by type I pantothenate kinase: coaA.
* 3-Mercaptolactate <=> Mercaptopyruvate. 3-Mercaptolactate + NAD+ <=> Mercaptopyruvate + NADH + H+ (R03104, EC 1.1.1.27). Catalysed by L-lactate dehydrogenase: JJJ10_13435.
* UDP-N-acetylmuramoyl-L-alanine <=> UDP-N-acetylmuramate. ATP + UDP-N-acetylmuramate + L-Alanine <=> ADP + Orthophosphate + UDP-N-acetylmuramoyl-L-alanine (R03193, EC 6.3.2.8). Catalysed by UDP-N-acetylmuramate--alanine ligase: murC (JJJ10_23320).
* O-Acetyl-L-homoserine <=> L-Cystathionine. O-Acetyl-L-homoserine + L-Cysteine <=> L-Cystathionine + Acetate (R03217, EC 2.5.1.48). Catalysed by cystathionine gamma-synthase: metB.
